S73_minglc_871_04-11-2021 (andreas-wagner-uzh/community-assembly-2022): One carbon pool by folate
Organism: an organism or community that the file does not name
5 reactions.
The model file names no subsystems; reactions are grouped by the subsystem or pathway that their identifiers have in BiGG, VMH, KEGG or MetaCyc, so a group may be only a fragment of its pathway.

reaction | equation | compartment | EC | gene rule | PMID
R01224: 5-methyltetrahydrofolate:NADP+ oxidoreductase | NADPH + H+ + 5-10-Methylenetetrahydrofolate -> NADP + 5mthf | cytosol | - | - | -
R02236: Dihydrofolate:NADP+ oxidoreductase | NADP + dhf <-> NADPH + H+ + Folate | cytosol | - | - | -
R00940: dihydrofolate reductase | 2 NADPH + 2 H+ + Folate -> 2 NADP + Tetrahydrofolate | cytosol | - | - | -
R03189: 5-Formyltetrahydrofolate:L-glutamate N-formiminotransferase | L-Glutamate + 5-Formyltetrahydrofolate -> Tetrahydrofolate + N-Formyl-L-glutamate | cytosol | - | - | -
R04326: rxn03005 | H2O + methf + gar -> H+ + Tetrahydrofolate + fgam | cytosol | - | - | -